TCA cycle VIII (helicobacter) in Citrobacter youngae
Subsystem of Citrobacter_youngae_Metacyc (JunGeng/Microbiota-D3), a genome-scale metabolic model of Citrobacter youngae. It holds 6 reactions and 14 genes.

reaction | equation | compartment | EC | gene rule | PMID
FUMHYDR-RXN: fumarase;fumarate hydratase;fumarase C;fumarase A;fumarase B | (S)-malate <=> fumarate + H2O | system | 4.2.1.2 | fumD [WP_040233753.1] or WP_124021044.1 or WP_124021288.1 or WP_124021758.1 | -
R601-RXN: fumarate reductase | fumarate + MQH2 <=> Menaquinones + succinate | system | 1.3.5.4 | frdA [WP_048212906.1] or frdB [WP_048212907.1] or frdC [WP_048212908.1] or frdD [WP_048212909.1] | -
RXNI-2: succinyl-CoA:acetoacetate CoA-transferase | acetoacetate + succinyl-CoA <=> acetoacetyl-CoA + succinate | system | 2.8.3.5 | QRZ63_RS10895 [WP_048211657.1] or QRZ63_RS10890 [WP_048211658.1] | -
CITSYN-RXN: citrate synthase | acetyl-CoA + oxaloacetate + H2O => citrate + CoA + H+ | system | 2.3.3.16, 2.3.3.1 | prpC [WP_048212504.1] or WP_106671929.1 | -
ACONITATEDEHYDR-RXN: citrate hydro-lyase;citrate dehydratase;citrate hydro-lyase (cis-aconitate-forming);aconitase;aconitate hydratase;Cytoplasmic aconitate hydratase | citrate <=> cis-aconitate + H2O | system | - | acnB [WP_061067258.1] or WP_101742282.1 | -
ACONITATEHYDR-RXN: D-threo-isocitrate hydro-lyase (cis-aconitate-forming);aconitate hydratase;aconitase | cis-aconitate + H2O <=> D-threo-isocitrate | system | - | WP_101742282.1 | -